Chlorocyclohexane and chlorobenzene degradation in Parvularcula bermudensis (strain ATCC BAA-594 / HTCC2503 / KCTC 12087)
Subsystem of Path2Models BMID000000141572, a genome-scale metabolic model of Parvularcula bermudensis (strain ATCC BAA-594 / HTCC2503 / KCTC 12087). It holds 12 reactions and 5 genes.
The model assigns no subsystems; reactions are grouped by the KEGG pathway of their KEGG reaction, so a group may be only a fragment of its pathway. Arrows are two-way because the pipeline did not curate directions.

- H2O + beta-hexachlorocyclohexane <-> H(+) + Cl(-) + beta-2,3,4,5,6-Pentachlorocyclohexanol in the intracellular. beta-hexachlorocyclohexane halidohydrolase (EC 3.8.1.5), encoded by PB2503_06912. KEGG R07669.
- H2O + beta-2,3,4,5,6-Pentachlorocyclohexanol <-> H(+) + Cl(-) + beta-2,3,5,6-Tetrachloro-1,4-cyclohexanediol in the intracellular. beta-2,3,4,5,6-Pentachlorocyclohexanol halidohydrolase (EC 3.8.1.5), encoded by PB2503_06912. KEGG R07670.
- H2O + (3R,6R)-1,3,4,6-tetrachlorocyclohexa-1,4-diene <-> H(+) + 2,4,5-trichlorocyclohexa-2,5-dien-1-ol + Cl(-) in the intracellular. 1,3,4,6-tetrachloro-1,4-cyclohexadiene chlorohydrolase (EC 3.8.1.5), encoded by PB2503_06912 or MetaCyc_GI0G_1290_MONOMER. KEGG R05369.
- H2O + 2,4,5-trichlorocyclohexa-2,5-dien-1-ol <-> H(+) + Cl(-) + 2,5-dichloro-2,5-cyclohexadiene-1,4-diol in the intracellular. R05370 (EC 3.8.1.5), encoded by PB2503_06912 or MetaCyc_GI0G_1290_MONOMER. KEGG R05370.
- H(+) + NADH(2-) + 2,5-dichloro-p-quinol <-> 2,5-dichloro-2,5-cyclohexadiene-1,4-diol + NAD(+) in the intracellular. 2,5-dichloro-2,5-cyclohexadiene-1,4-diol:NAD+ oxidoreductase (EC 1.1.1.-, 1.3.1.-), encoded by MetaCyc_GI0G_1997_MONOMER. KEGG R05243.
- H(+) + NADH(2-) + benzene + dioxygen <-> cis-1,2-dihydrobenzene-1,2-diol + NAD(+) in the intracellular. benzene,NADH:oxygene 1,2-oxidoreductase (EC 1.14.12.3), encoded by PB2503_11479. KEGG R03543.
- H2O + Cl(-) + 5-chlorohydroxyquinol + 2 NAD(+) <-> H(+) + 2 NADH(2-) + 2,5-dichloro-p-quinol + dioxygen in the intracellular. R05446 (EC 1.14.13.-), encoded by PB2503_11479. KEGG R05446.
- H(+) + glycolate + Cl(-) <-> chloroacetate + H2O in the intracellular. Chloroacetic acid halidohydrolase (EC 3.8.1.10, 3.8.1.2, 3.8.1.3, 3.8.1.9), no gene assigned. KEGG R05287.
- 2 H(+) + Cl(-) + 2,5-dichlorophenol <-> 2,4,5-trichlorocyclohexa-2,5-dien-1-ol in the intracellular. R05484, no gene assigned. KEGG R05484.
- H(+) + 1,2,4-trichlorobenzene + Cl(-) <-> (3R,6R)-1,3,4,6-tetrachlorocyclohexa-1,4-diene in the intracellular. R05483, no gene assigned. KEGG R05483.
- H2O + trans-dienelactone <-> H(+) + maleylacetate in the intracellular. 4-carboxymethylenebut-2-en-4-olide lactonohydrolase (EC 3.1.1.45), encoded by MetaCyc_GI0G_1605_MONOMER. KEGG R06838.
- H2O + 4-carboxylatomethylenebut-2-en-4-olide <-> H(+) + maleylacetate in the intracellular. 4-Carboxymethylenebut-2-en-4-olide lactonohydrolase (EC 3.1.1.45), encoded by MetaCyc_GI0G_1605_MONOMER. KEGG R03893.

Genes: PB2503_06912, MetaCyc_GI0G_1290_MONOMER, PB2503_11479, MetaCyc_GI0G_1997_MONOMER, MetaCyc_GI0G_1605_MONOMER